Pyruvate metabolism in an organism or community that the file does not name
Subsystem of NT5032 (franciscozorrilla/melanie_screen_GEMs), a genome-scale metabolic model of an organism or community that the file does not name. It holds 7 reactions and 14 genes.
The model file names no subsystems; reactions are grouped by the subsystem or pathway that their identifiers have in BiGG, VMH, KEGG or MetaCyc, so a group may be only a fragment of its pathway.

reaction | equation | compartment | EC | gene rule | PMID
ACKr: Acetate kinase | Acetate + ATP <=> Acetyl phosphate + ADP | cytosol | 2.7.2.15 | NZ_CP075979_1_1904 or NZ_CP075979_1_243 | -
PTAr: Phosphotransacetylase | Acetyl-CoA + Phosphate <=> Acetyl phosphate + CoA | cytosol | 2.3.1.8 | NZ_CP075979_1_1905 or NZ_CP075979_1_2530 | -
ALCD2x: Alcohol dehydrogenase (ethanol) | Ethanol + NAD+ <=> Acetaldehyde + H+ + NADH | cytosol | 1.1.1.71 | NZ_CP075979_1_2711 or NZ_CP075979_1_462 or NZ_CP075979_1_902 | -
ACALD: Acetaldehyde dehydrogenase (acetylating) | Acetaldehyde + CoA + NAD+ <=> Acetyl-CoA + H+ + NADH | cytosol | 1.2.1.10 | NZ_CP075979_1_2711 or NZ_CP075979_1_870 or NZ_CP075979_1_912 | -
LDH_D: D-lactate dehydrogenase | D-Lactate + NAD+ <=> H+ + NADH + Pyruvate | cytosol | 1.1.1.28 | NZ_CP075979_1_538 | -
PFL: Pyruvate formate lyase | CoA + Pyruvate => Acetyl-CoA + Formate | cytosol | 2.3.1.54 | NZ_CP075979_1_1300 or NZ_CP075979_1_1301 or NZ_CP075979_1_665 or (NZ_CP075979_1_1300 and NZ_CP075979_1_1301) | -
NAabcO: Sodium transport out via ABC system | ATP [cytosol] + H2O [cytosol] + Sodium [cytosol] => ADP [cytosol] + H+ [cytosol] + Phosphate [cytosol] + Sodium [extracellular space] | several | 3.6.3.15, 3.6.3.7 | NZ_CP075979_1_334 | -

Genes: NZ_CP075979_1_2711, NZ_CP075979_1_870, NZ_CP075979_1_912, NZ_CP075979_1_1904, NZ_CP075979_1_243, NZ_CP075979_1_462, NZ_CP075979_1_902, NZ_CP075979_1_538, NZ_CP075979_1_334, NZ_CP075979_1_1300, NZ_CP075979_1_1301, NZ_CP075979_1_665, NZ_CP075979_1_1905, NZ_CP075979_1_2530